Cardiolipin Biosynthesis CL(a-13:0/i-18:0/i-15:0/i-21:0)[rac] (SMP0574559)

Organism: Bos taurus
Category: Metabolite Pathway / Metabolic
Propagated by homology from SMP0460599

Description
Cardiolipin (CL) is an important component of the inner mitochondrial membrane where it constitutes about 20% of the total lipid composition. It is essential for the optimal function of numerous enzymes that are involved in mitochondrial energy metabolism (Wikipedia). Cardiolipin biosynthesis occurs mainly in the mitochondria, but there also exists an alternative synthesis route for CDP-diacylglycerol that takes place in the endoplasmic reticulum. This second route may supplement this pathway. All membrane-localized enzymes are coloured dark green in the image. First, dihydroxyacetone phosphate (or glycerone phosphate) from glycolysis is used by the cytosolic enzyme glycerol-3-phosphate dehydrogenase [NAD(+)] to synthesize sn-glycerol 3-phosphate. Second, the mitochondrial outer membrane enzyme glycerol-3-phosphate acyltransferase esterifies an acyl-group to the sn-1 position of sn-glycerol 3-phosphate to form 1-acyl-sn-glycerol 3-phosphate (lysophosphatidic acid or LPA). Third, the enzyme 1-acyl-sn-glycerol-3-phosphate acyltransferase converts LPA into phosphatidic acid (PA or 1,2-diacyl-sn-glycerol 3-phosphate) by esterifying an acyl-group to the sn-2 position of the glycerol backbone. PA is then transferred to the inner mitochondrial membrane to continue cardiolipin synthesis. Fourth, magnesium-dependent phosphatidate cytidylyltransferase catalyzes the conversion of PA into CDP-diacylglycerol. Fifth, CDP-diacylglycerol--glycerol-3-phosphate 3-phosphatidyltransferase synthesizes phosphatidylglycerophosphate (PGP). Sixth, phosphatidylglycerophosphatase and protein-tyrosine phosphatase dephosphorylates PGP to form phosphatidylglycerol (PG). Last, cardiolipin synthase catalyzes the synthesis of cardiolipin by transferring a phosphatidyl group from a second CDP-diacylglycerol to PG. It requires a divalent metal cation cofactor.

References
PMID 16305752, PMID 16276094, PMID 19393038